Biosynthesis of nucleotide sugars - Francisella noatunensis subsp. noatunensis
KEGG pathway fnn01250
Organism: Francisella noatunensis subsp. noatunensis (Prokaryotes > Bacteria > other Gammaproteobacteria > Francisella)
Derived from the reference map by orthology, which does not show that the pathway is active here.
Class: Pathway map

[UDP-MurNAc biosynthesis, Fru-6P => UDP-MurNAc (module M00995, complete in this genome)]
Step 1: D-Fructose 6-phosphate => D-Glucosamine 6-phosphate. L-Glutamine + D-Fructose 6-phosphate <=> L-Glutamate + D-Glucosamine 6-phosphate (R00768, EC 2.6.1.16). Catalysed by glutamine---fructose-6-phosphate transaminase (isomerizing): glmS (FSC774_01290), FSC774_04700.
Step 2: D-Glucosamine 6-phosphate => alpha-D-Glucosamine 1-phosphate. alpha-D-Glucosamine 1-phosphate <=> D-Glucosamine 6-phosphate (R02060, EC 5.4.2.10). Catalysed by phosphoglucosamine mutase: FSC774_00610.
Step 3: alpha-D-Glucosamine 1-phosphate => N-Acetyl-alpha-D-glucosamine 1-phosphate. Acetyl-CoA + alpha-D-Glucosamine 1-phosphate <=> CoA + N-Acetyl-alpha-D-glucosamine 1-phosphate (R05332, EC 2.3.1.157). Catalysed by bifunctional UDP-N-acetylglucosamine pyrophosphorylase / glucosamine-1-phosphate N-acetyltransferase: glmU (FSC774_01285).
Step 4: N-Acetyl-alpha-D-glucosamine 1-phosphate => UDP-N-acetyl-alpha-D-glucosamine. UTP + N-Acetyl-alpha-D-glucosamine 1-phosphate <=> Diphosphate + UDP-N-acetyl-alpha-D-glucosamine (R00416, EC 2.7.7.23). Catalysed by bifunctional UDP-N-acetylglucosamine pyrophosphorylase / glucosamine-1-phosphate N-acetyltransferase: glmU.
Step 5: UDP-N-acetyl-alpha-D-glucosamine => UDP-N-acetyl-3-(1-carboxyvinyl)-D-glucosamine. Phosphoenolpyruvate + UDP-N-acetyl-alpha-D-glucosamine <=> UDP-N-acetyl-3-(1-carboxyvinyl)-D-glucosamine + Orthophosphate (R00660, EC 2.5.1.7). Catalysed by UDP-N-acetylglucosamine 1-carboxyvinyltransferase: FSC774_06935.
Step 6: UDP-N-acetyl-3-(1-carboxyvinyl)-D-glucosamine => UDP-N-acetylmuramate. UDP-N-acetylmuramate + NAD+ <=> UDP-N-acetyl-3-(1-carboxyvinyl)-D-glucosamine + NADH + H+ (R03191, EC 1.3.1.98). Catalysed by UDP-N-acetylmuramate dehydrogenase: murB (FSC774_06930). Alternatively: UDP-N-acetylmuramate + NADP+ <=> UDP-N-acetyl-3-(1-carboxyvinyl)-D-glucosamine + NADPH + H+ (R03192, EC 1.3.1.98). Catalysed by UDP-N-acetylmuramate dehydrogenase: murB.

[CMP-KDO biosynthesis, ribulose-5P => CMP-KDO (module M00063, complete in this genome)]
Step 1: D-Ribulose 5-phosphate => D-Arabinose 5-phosphate. D-Arabinose 5-phosphate <=> D-Ribulose 5-phosphate (R01530, EC 5.3.1.13). Catalysed by arabinose-5-phosphate isomerase: FSC774_02495.
Step 2: D-Arabinose 5-phosphate => 3-Deoxy-D-manno-octulosonate 8-phosphate. 3-Deoxy-D-manno-octulosonate 8-phosphate + Orthophosphate <=> Phosphoenolpyruvate + D-Arabinose 5-phosphate + H2O (R03254, EC 2.5.1.55). Catalysed by 2-dehydro-3-deoxyphosphooctonate aldolase (KDO 8-P synthase): kdsA (FSC774_02915).
Step 3: 3-Deoxy-D-manno-octulosonate 8-phosphate => 3-Deoxy-D-manno-octulosonate. 3-Deoxy-D-manno-octulosonate 8-phosphate + H2O <=> 3-Deoxy-D-manno-octulosonate + Orthophosphate (R03350, EC 3.1.3.45). Catalysed by 3-deoxy-D-manno-octulosonate 8-phosphate phosphatase (KDO 8-P phosphatase): FSC774_03360.
Step 4: 3-Deoxy-D-manno-octulosonate => CMP-3-deoxy-D-manno-octulosonate. CTP + 3-Deoxy-D-manno-octulosonate <=> Diphosphate + CMP-3-deoxy-D-manno-octulosonate (R03351, EC 2.7.7.38). Catalysed by 3-deoxy-manno-octulosonate cytidylyltransferase (CMP-KDO synthetase): kdsB (FSC774_05010).

[dTDP-L-Rha biosynthesis, Glc-1P => dTDP-L-Rha (module M00793, complete in this genome)]
Step 1: D-Glucose 1-phosphate => dTDP-glucose. dTTP + D-Glucose 1-phosphate <=> Diphosphate + dTDP-glucose (R02328, EC 2.7.7.24). Catalysed by glucose-1-phosphate thymidylyltransferase: rfbA (FSC774_05965).
Step 2: dTDP-glucose => dTDP-4-oxo-6-deoxy-D-glucose. dTDP-glucose <=> dTDP-4-oxo-6-deoxy-D-glucose + H2O (R06513, EC 4.2.1.46). Catalysed by dTDP-glucose 4,6-dehydratase: rfbB (FSC774_05950).
Step 3: dTDP-4-oxo-6-deoxy-D-glucose <=> dTDP-4-dehydro-beta-L-rhamnose (R06514, EC 5.1.3.13). Catalysed by dTDP-4-dehydrorhamnose 3,5-epimerase: rfbC (FSC774_05960).
Step 4: dTDP-4-dehydro-beta-L-rhamnose => dTDP-L-rhamnose. dTDP-L-rhamnose + NADP+ <=> dTDP-4-dehydro-beta-L-rhamnose + NADPH + H+ (R02777, EC 1.1.1.133). Catalysed by dTDP-4-dehydrorhamnose reductase: rfbD (FSC774_05955).

[UDP-Glc biosynthesis, Glc => UDP-Glc (module M00549, complete in this genome)]
Step 1: alpha-D-Glucose => alpha-D-Glucose 6-phosphate. ATP + alpha-D-Glucose <=> ADP + alpha-D-Glucose 6-phosphate (R01786, EC 2.7.1.2). Catalysed by glucokinase: glk (FSC774_06890); glucokinase: FSC774_02575, FSC774_02950.
Step 2: alpha-D-Glucose 6-phosphate => D-Glucose 1-phosphate. D-Glucose 1-phosphate <=> alpha-D-Glucose 6-phosphate (R00959, EC 5.4.2.2). Catalysed by phosphoglucomutase: FSC774_00885.
Step 3: D-Glucose 1-phosphate => UDP-glucose. UTP + D-Glucose 1-phosphate <=> Diphosphate + UDP-glucose (R00289, EC 2.7.7.9). Catalysed by UTP--glucose-1-phosphate uridylyltransferase: galU (FSC774_05115).

[GDP-Man biosynthesis, Fru-6P => GDP-Man (module M01000, complete in this genome)]
Step 1: D-Fructose 6-phosphate <=> D-Mannose 6-phosphate. D-Mannose 6-phosphate <=> D-Fructose 6-phosphate (R00772, EC 5.3.1.8). Catalysed by mannose-6-phosphate isomerase: FSC774_01505.
Step 2: D-Mannose 6-phosphate <=> D-Mannose 1-phosphate (R01818, EC 5.4.2.8). Catalysed by phosphomannomutase: FSC774_04375.
Step 3: D-Mannose 1-phosphate => GDP-mannose. GTP + D-Mannose 1-phosphate <=> Diphosphate + GDP-mannose (R00885, EC 2.7.7.13). Catalysed by mannose-1-phosphate guanylyltransferase: FSC774_05985.

[UDP-Gal biosynthesis, Gal => UDP-Gal (module M00554, complete in this genome)]
Step 1: alpha-D-Galactose => alpha-D-Galactose 1-phosphate. ATP + alpha-D-Galactose <=> ADP + alpha-D-Galactose 1-phosphate (R01092, EC 2.7.1.6). Catalysed by galactokinase: galK (FSC774_06420).
Step 2: alpha-D-Galactose 1-phosphate => UDP-alpha-D-galactose. UDP-glucose + alpha-D-Galactose 1-phosphate <=> D-Glucose 1-phosphate + UDP-alpha-D-galactose (R00955, EC 2.7.7.12). Catalysed by UDPglucose--hexose-1-phosphate uridylyltransferase: FSC774_06415.

[GDP-L-Fuc biosynthesis, GDP-Man => GDP-L-Fuc (module M01016, complete in this genome)]
Step 1: GDP-mannose => GDP-4-dehydro-6-deoxy-D-mannose. GDP-mannose <=> GDP-4-dehydro-6-deoxy-D-mannose + H2O (R00888, EC 4.2.1.47). Catalysed by GDPmannose 4,6-dehydratase: gmd (FSC774_05980).
Step 2: GDP-4-dehydro-6-deoxy-D-mannose => GDP-L-fucose. GDP-L-fucose + NADP+ <=> GDP-4-dehydro-6-deoxy-D-mannose + NADPH + H+ (R05692, EC 1.1.1.271). Catalysed by GDP-L-fucose synthase: FSC774_05970.

[UDP-ManNAcA biosynthesis, UDP-GlcNAc => UDP-ManNAcA (module M01014, complete in this genome)]
Step 1: UDP-N-acetyl-alpha-D-glucosamine <=> UDP-N-acetyl-D-mannosamine (R00420, EC 5.1.3.14). Catalysed by UDP-N-acetylglucosamine 2-epimerase (non-hydrolysing): wecB (FSC774_03190).
Step 2: UDP-N-acetyl-D-mannosamine => UDP-N-acetyl-D-mannosaminouronate. UDP-N-acetyl-D-mannosamine + 2 NAD+ + H2O <=> UDP-N-acetyl-D-mannosaminouronate + 2 NADH + 2 H+ (R03317, EC 1.1.1.336). Catalysed by UDP-N-acetyl-D-mannosaminuronic acid dehydrogenase: wecC (FSC774_03195).

[Further reactions]
- UDP-N-acetyl-alpha-D-glucosamine => UDP-2-acetamido-4-dehydro-2,6-dideoxyglucose. UDP-N-acetyl-alpha-D-glucosamine <=> UDP-2-acetamido-4-dehydro-2,6-dideoxyglucose + H2O (R10266, EC 4.2.1.135). Catalysed by UDP-N-acetylglucosamine 4,6-dehydratase: FSC774_06000.
- Sedoheptulose 7-phosphate <=> D-glycero-beta-D-manno-Heptose 7-phosphate (R05645, EC 5.3.1.28). Catalysed by D-sedoheptulose 7-phosphate isomerase: FSC774_08400.
- Sedoheptulose 7-phosphate <=> D-glycero-alpha-D-manno-Heptose 7-phosphate (R09769, EC 5.3.1.28). Catalysed by D-sedoheptulose 7-phosphate isomerase: FSC774_08400.
- 1,6-Anhydro-N-acetyl-beta-muramate => N-Acetylmuramic acid 6-phosphate. ATP + 1,6-Anhydro-N-acetyl-beta-muramate + H2O <=> ADP + N-Acetylmuramic acid 6-phosphate (R12755, EC 2.7.1.170). Catalysed by anhydro-N-acetylmuramic acid kinase: FSC774_09010.
- UDP-glucose <=> UDP-alpha-D-galactose (R00291, EC 5.1.3.2). Catalysed by UDP-glucose 4-epimerase: galE (FSC774_06440).
- D-Glucose 1-phosphate => ADP-glucose. ATP + D-Glucose 1-phosphate <=> Diphosphate + ADP-glucose (R00948, EC 2.7.7.27). Catalysed by glucose-1-phosphate adenylyltransferase: glgC (FSC774_00890).
- alpha-D-Glucose 6-phosphate <=> D-Fructose 6-phosphate (R13199, EC 5.3.1.9). Catalysed by glucose-6-phosphate isomerase: pgi (FSC774_05345).
- D-Fructose => D-Fructose 6-phosphate. ATP + D-Fructose <=> ADP + D-Fructose 6-phosphate (R00760, EC 2.7.1.4). Catalysed by fructokinase: FSC774_05450.

[Modules complete in this genome]
- CMP-KDO biosynthesis, ribulose-5P => CMP-KDO (M00063)
- UDP-Glc biosynthesis, Glc => UDP-Glc (M00549)
- UDP-Gal biosynthesis, Gal => UDP-Gal (M00554)
- dTDP-L-Rha biosynthesis, Glc-1P => dTDP-L-Rha (M00793)
- UDP-GlcNAc biosynthesis, prokaryotes, Fru-6P => UDP-GlcNAc (M00909)
- UDP-MurNAc biosynthesis, Fru-6P => UDP-MurNAc (M00995)
- GDP-L-Fuc biosynthesis, GDP-Man => GDP-L-Fuc (M01016)
- UDP-ManNAcA biosynthesis, UDP-GlcNAc => UDP-ManNAcA (M01014)
- GDP-Man biosynthesis, Fru-6P => GDP-Man (M01000)
